1311573.5 (emmamglass/PATHGENN): Exchange and demand reactions
Organism: Helicobacter pylori UM032
43 reactions.

Boundary reactions, extracellular, both ways: Folate; L-Histidine; L-Cysteine; Riboflavin; L-Proline; Cl-; PAN; L-Lysine; K+; Ca2+; Pyridoxol; Mn2+; Phosphate; L-Tyrosine; L-Tryptophan; Mg; Nicotinamide; L-Methionine; Cytosine; L-Valine; L-Isoleucine; Na+; Fe2+; HYXN; Co2+; L-Arginine; L-Threonine; L-Leucine; BIOT; L-Alanine; L-Asparagine; L-Aspartate; L-Glutamine; L-Glutamate; Glycine; L-Phenylalanine; L-Serine; D-Glucose.

Boundary reactions, cytosol, leaves the system: Biomass.

Boundary reactions, cytosol, both ways: 2-Oxoglutarate; N2; H2CO3; H2S2O3.